methylgallate degradation in an organism or community that the file does not name
Subsystem of miBC2022_Adlercreutzia_murintestinalis_DSM112345-draft (thh32/MiMiC2), a genome-scale metabolic model of an organism or community that the file does not name. It holds 3 reactions and 3 genes.

reaction | equation | compartment | EC | gene rule | PMID
rxn00162_c0: oxaloacetate carboxy-lyase (pyruvate-forming) | H+ + Oxaloacetate → CO2 + Pyruvate | cytosol | 4.1.1.112, 4.1.1.3, 7.2.4.2 | NODE_3_length_125687_cov_15.087445_94361_96151 or NODE_3_length_125687_cov_15.087445_94352_95677 or NODE_5_length_114693_cov_14.935855_103699_104799 | -
rxn15044_c0: D-4-Hydroxy-2-oxoglutarate glyoxylate-lyase | (2R)-2-hydroxy-4-oxopentanedioate ⇌ Pyruvate + Glyoxalate | cytosol | 4.1.1.112, 4.1.1.3, 7.2.4.2 | NODE_3_length_125687_cov_15.087445_94361_96151 or NODE_3_length_125687_cov_15.087445_94352_95677 | -
rxn00736_c0: methyloxaloacetate carboxy-lyase (2-oxobutanoate-forming) | H+ + Methyloxaloacetate → CO2 + 2-Oxobutyrate | cytosol | 4.1.1.112, 4.1.1.3, 7.2.4.2 | NODE_3_length_125687_cov_15.087445_94361_96151 or NODE_3_length_125687_cov_15.087445_94352_95677 | -

Genes: NODE_3_length_125687_cov_15.087445_94361_96151, NODE_3_length_125687_cov_15.087445_94352_95677, NODE_5_length_114693_cov_14.935855_103699_104799